Phenylalanine, tyrosine and tryptophan biosynthesis in Eshraghiella crossota DSM 2876
Subsystem of . (ModelSEED/MicrobiomeNotebooks), a genome-scale metabolic model of Eshraghiella crossota DSM 2876. It holds 19 reactions and 19 genes.
The model file names no subsystems; reactions are grouped by the subsystem or pathway that their identifiers have in BiGG, VMH, KEGG or MetaCyc, so a group may be only a fragment of its pathway.

reaction | equation | compartment | EC | gene rule | PMID
ATP:shikimate 3-phosphotransferase | ATP + Shikimate → ADP + H+ + 3-phosphoshikimate | cytosol | 2.7.1.71 | HIHCLH_00680 or HIHCLH_05925 | -
Phosphoenolpyruvate:3-phosphoshikimate 5-O-(1-carboxyvinyl)-transferase | Phosphoenolpyruvate + 3-phosphoshikimate ⇌ Phosphate + 5-O--1-Carboxyvinyl-3-phosphoshikimate | cytosol | 2.5.1.19 | HIHCLH_11790 | -
5-O-(1-Carboxyvinyl)-3-phosphoshikimate phosphate-lyase (chorismate-forming) | 5-O--1-Carboxyvinyl-3-phosphoshikimate → Phosphate + Chorismate | cytosol | 4.2.3.5 | HIHCLH_05380 | -
Chorismate pyruvate-lyase (amino-accepting) | L-Glutamine + Chorismate → Pyruvate + L-Glutamate + H+ + Anthranilate | cytosol | 4.1.3.27 | HIHCLH_10090 and HIHCLH_10095 | -
N-(5-Phospho-D-ribosyl)anthranilate:pyrophosphate phosphoribosyl-transferase | Anthranilate + PRPP → PPi + H+ + N-5-phosphoribosyl-anthranilate | cytosol | 2.4.2.18 | HIHCLH_10085 | -
N-(5-Phospho-beta-D-ribosyl)anthranilate ketol-isomerase | N-5-phosphoribosyl-anthranilate ⇌ 1-(2-carboxyphenylamino)-1-deoxyribulose 5-phosphate | cytosol | 5.3.1.24 | HIHCLH_10075 | -
1-(2-Carboxyphenylamino)-1-deoxy-D-ribulose-5-phosphate carboxy-lyase(cyclizing) | H+ + 1-(2-carboxyphenylamino)-1-deoxyribulose 5-phosphate → H2O + CO2 + Indoleglycerol phosphate | cytosol | 4.1.1.48 | HIHCLH_10080 | -
(1S,2R)-1-C-(indol-3-yl)glycerol 3-phosphate D-glyceraldehyde-3-phosphate-lyase | Indoleglycerol phosphate ⇌ Glyceraldehyde3-phosphate + indol | cytosol | 4.1.2.8, 4.2.1.20 | HIHCLH_10065 and HIHCLH_10070 | -
L-serine hydro-lyase (adding indole; L-tryptophan-forming) | L-Serine + indol → H2O + L-Tryptophan | cytosol | 4.2.1.122, 4.2.1.20 | HIHCLH_10065 and HIHCLH_10070 | -
Chorismate pyruvatemutase | Chorismate → Prephenate | cytosol | 5.4.99.5 | HIHCLH_09685 or HIHCLH_09685 | -
Prephenate:NAD+ oxidoreductase(decarboxylating) | NAD + Prephenate → NADH + CO2 + p-hydroxyphenylpyruvate | cytosol | 1.3.1.12 | HIHCLH_05695 or HIHCLH_11790 | -
Prephenate:NADP+ oxidoreductase(decarboxylating) | NADP + Prephenate → NADPH + CO2 + p-hydroxyphenylpyruvate | cytosol | 1.3.1.13 | HIHCLH_05695 | -
prephenate hydro-lyase (decarboxylating; phenylpyruvate-forming) | H+ + Prephenate → H2O + CO2 + Phenylpyruvate | cytosol | 4.2.1.51, 4.2.1.91 | HIHCLH_09685 or HIHCLH_09685 | -
L-arogenate:2-oxoglutarate aminotransferase | Oxaloacetate + Pretyrosine ⇌ L-Aspartate + Prephenate | cytosol | 2.6.1.57, 2.6.1.78 | HIHCLH_03255 | -
chorismate pyruvate-lyase (amino-accepting; anthranilate-forming) | NH3 + Chorismate → H2O + Pyruvate + H+ + Anthranilate | cytosol | 4.1.3.27 | HIHCLH_10090 and HIHCLH_10095 | -
Shikimate:NADP+ 3-oxidoreductase | NADP + Shikimate ⇌ NADPH + H+ + 3-Dehydroshikimate | cytosol | 1.1.1.25, 1.1.1.282 | HIHCLH_05920 or HIHCLH_05920 | -
Phosphoenolpyruvate:D-erythrose-4-phosphate C-(1-carboxyvinyl)transferase (phosphate hydrolysing, 2-carboxy-2-oxoethyl-forming) | H2O + Phosphoenolpyruvate + D-Erythrose4-phosphate → Phosphate + DAHP | cytosol | 2.5.1.54, 4.1.2.15 | HIHCLH_00530 or HIHCLH_07180 | -
2-Dehydro-3-deoxy-D-arabino-heptonate 7-phosphate phosphate-lyase (cyclyzing) | DAHP → Phosphate + 5-Dehydroquinate | cytosol | 4.2.3.4 | HIHCLH_06425 | -
3-Dehydroquinate hydro-lyase | 5-Dehydroquinate → H2O + 3-Dehydroshikimate | cytosol | 4.2.1.10 | HIHCLH_05930 | -